beta-Alanine metabolism in Treponema primitia ZAS-2
Subsystem of KBase model GCF_000214375.1, a genome-scale metabolic model of Treponema primitia ZAS-2. It holds 3 reactions and 1 gene.
The model file names no subsystems; reactions are grouped by the subsystem or pathway that their identifiers have in BiGG, VMH, KEGG or MetaCyc, so a group may be only a fragment of its pathway.

1. 3-Hydroxypropionyl-CoA hydro-lyase (rxn02181_c0), EC 4.2.1.116, 4.2.1.17
   3-Hydroxypropanoyl-CoA ⇌ H2O + Acrylyl-CoA  (cytosol)
   Genes: TREPR_RS03315
   KEGG R03045

2. L-aspartate 1-carboxy-lyase (beta-alanine-forming) (rxn00346_c0), EC 4.1.1.11, 4.1.1.15
   L-Aspartate + H+ → CO2 + beta-Alanine  (cytosol)
   KEGG R00489

3. (R)-Pantoate:beta-alanine ligase (AMP-forming) (rxn01791_c0), EC 6.3.2.1
   ATP + beta-Alanine + Pantoate → PPi + AMP + 2 H+ + PAN  (cytosol)
   KEGG R02473